One subsystem of Bacteroides sp. D2 (cgj-tang/MAMBO_MCMC_run), a genome-scale metabolic model of Bacteroides sp. D2: 15 reactions and 9 genes.
The model file names no subsystems; reactions are grouped by the subsystem or pathway that their identifiers have in BiGG, VMH, KEGG or MetaCyc, so a group may be only a fragment of its pathway.

1. 2,3-Cyclic UMP 3-nucleotidohydrolase, EC 3.1.4.16
   2',3'-cyclic UMP(1-) + Water => 3'-UMP(2-) + proton  (cytosol)
   Genes: 0000000.0.peg.1102 or 0000000.0.peg.377

2. 2,3-Cyclic CMP 3-nucleotidohydrolase, EC 3.1.4.16
   2,3-Cyclic CMP + Water => 3-cmp + proton  (cytosol)
   Genes: 0000000.0.peg.1102 or 0000000.0.peg.377

3. 2,3-Cyclic AMP 3-nucleotidohydrolase, EC 3.1.4.16
   2,3-Cyclic AMP + Water => 3'-AMP(2-) + proton  (cytosol)
   Genes: 0000000.0.peg.1102 or 0000000.0.peg.377

4. 2,3-Cyclic GMP 3-nucleotidohydrolase, EC 3.1.4.16
   2,3-Cyclic GMP + Water => 3-GMP + proton  (cytosol)
   Genes: 0000000.0.peg.1102 or 0000000.0.peg.377

5. adenylate kinase (dTTP)
   AMP + dTTP <=> ADP + dTDP  (cytosol)
   Genes: 556259.3.peg.1135

6. adenylate kinase (dUTP)
   AMP + dUTP <=> ADP + dUDP  (cytosol)
   Genes: 556259.3.peg.1135

7. ATP:dUMP phosphotransferase, EC 3.2.1.18
   ATP + dUMP <=> ADP + dUDP  (cytosol)
   Genes: 0000000.0.peg.3988

8. adenylate kinase (CTP)
   AMP + CTP <=> ADP + CDP  (cytosol)
   Genes: 556259.3.peg.1135

9. adenylate kinase (dATP)
   AMP + dATP <=> ADP + dADP  (cytosol)
   Genes: 556259.3.peg.1135

10. ATP:AMP phosphotransferase Purine metabolism EC:2.7.4.11
   ATP + dAMP(2-) <=> ADP + dADP  (cytosol)
   Genes: 0000000.0.peg.1135

11. adenylate kinase (dCTP)
   AMP + dCTP <=> ADP + dCDP  (cytosol)
   Genes: 556259.3.peg.1135

12. adenylate kinase (dGTP)
   AMP + dGTP <=> ADP + dGDP  (cytosol)
   Genes: 556259.3.peg.1135

13. ITPcytidine 5-phosphotransferase, EC 2.7.4.14
   Cytidine + ITP(3-) => CMP + proton + IDP(3-)  (cytosol)
   Genes: 0000000.0.peg.3793 or 0000000.0.peg.3829

14. UTPcytidine 5-phosphotransferase, EC 2.7.1.48
   Cytidine + UTP => CMP + proton + UDP  (cytosol)
   Genes: 0000000.0.peg.4913 or 0000000.0.peg.677

15. Uridine triphosphate:AMP phosphotransferase, EC 2.7.4.10
   AMP + UTP <=> ADP + UDP  (cytosol)
   Genes: 556259.3.peg.1135

Subsystem: Nucleotide interconversion